Vitamins & Cofactor Biosynthesis in an organism or community that the file does not name
Subsystem of bin26.mdl (vicru93/Community-scale-metabolic-modelling-in-AD), a genome-scale metabolic model of an organism or community that the file does not name. It holds 3 reactions.
The model file names no subsystems; reactions are grouped by the subsystem or pathway that their identifiers have in BiGG, VMH, KEGG or MetaCyc, so a group may be only a fragment of its pathway.

1. 7,8-didemethyl-8-hydroxy-5-deazariboflavin synthetase (rxn10499_c0)
   H2O + 2 NADP + p-hydroxyphenylpyruvate + 4--1-D-Ribitylamino-5-aminouracil -> 2 NADPH + NH3 + 2 H+ + Oxalate + 7,8-didemethyl-8-hydroxy-5-deazariboflavin  (cytosol)

2. 2-phospho-L-lactate synthase (rxn10420_c0)
   GTP + L-Lactate -> GDP + H+ + 2-phospho-L-lactate  (cytosol)

3. LPPG synthetase (rxn10567_c0)
   2-phospho-L-lactate + GTP -> PPi + lactyl-(2)-diphospho-(5')-guanosine  (cytosol)